The Consensus Genome-Scale Metabolic Model of Yeast (hongzhonglu/digital_cell_course): Glycerolipid metabolism (part 1 of 2)
Organism: Saccharomyces cerevisiae S288C
165 reactions and 18 genes.

- D-glyceraldehyde + H+ + NADPH => glycerol + NADP(+) in the cytoplasm. alcohol dehydrogenase (glycerol, NADP) (EC 1.1.1.-, 1.1.1.21), encoded by YPR1 or GRE3. PMID 12210903.
- ATP + glycerone => ADP + dihydroxyacetone phosphate + H+ in the cytoplasm. dihydroxyacetone kinase (EC 2.7.1.28, 2.7.1.29), encoded by DAK2 or DAK1.
- glycerol 3-phosphate + H2O => glycerol + phosphate in the cytoplasm. glycerol-3-phosphatase (EC 3.1.3.21), encoded by GPP2 or GPP1.
- 2 H+ + palmitoyl-CoA + glycerol 3-phosphate => CoA + 1-acyl-sn-glycerol 3-phosphate (16:0) in the endoplasmic reticulum membrane. glycerol-3-phosphate acyltransferase (16:0), ER membrane (EC 2.3.1.15, 2.3.1.42), encoded by SCT1 or GPT2. PMID 22345606. model.S(1281,1000) curated (PR #222)
- palmitoleoyl-CoA(4-) + 1-acyl-sn-glycerol 3-phosphate (16:0) => CoA + phosphatidate (1-16:0, 2-16:1) in the endoplasmic reticulum membrane. 1-acyl-sn-glycerol-3-phosphate acyltransferase (1-16:0, 2-16:1), ER membrane (EC 2.3.1.23, 2.3.1.51), encoded by ALE1. PMID 22345606.
- 2 H+ + palmitoleoyl-CoA(4-) + glycerol 3-phosphate => CoA + 1-acyl-sn-glycerol 3-phosphate (16:1) in the endoplasmic reticulum membrane. glycerol-3-phosphate acyltransferase (16:1), ER membrane (EC 2.3.1.15, 2.3.1.42), encoded by SCT1 or GPT2. PMID 22345606. model.S(1281,1001) curated (PR #222)
- palmitoleoyl-CoA(4-) + 1-acyl-sn-glycerol 3-phosphate (16:1) => CoA + phosphatidate (1-16:1, 2-16:1) in the endoplasmic reticulum membrane. 1-acyl-sn-glycerol-3-phosphate acyltransferase (1-16:1, 2-16:1), ER membrane (EC 2.3.1.23, 2.3.1.51), encoded by ALE1. PMID 22345606.
- H2O + phosphatidate (1-16:1, 2-16:1) => 2 H+ + phosphate + diglyceride (1-16:1, 2-16:1) in the endoplasmic reticulum membrane. PA phosphatase (1-16:1, 2-16:1), ER membrane (EC 3.1.3.4), encoded by PAH1. PMID 22345606. model.S(1281,1038) curated (PR #222)
- palmitoleoyl-CoA(4-) + diglyceride (1-16:1, 2-16:1) => CoA + triglyceride (1-16:1, 2-16:1, 3-16:1) in the endoplasmic reticulum membrane. diacylglycerol acyltransferase (1-16:1, 2-16:1, 3-16:1), ER membrane (EC 2.3.1.20, 2.3.1.22, 2.3.1.26), encoded by ARE1 or ARE2 or DGA1. PMID 22345606.
- diglyceride (1-16:1, 2-16:1) + phosphatidylethanolamine (1-16:0, 2-16:1) <=> triglyceride (1-16:1, 2-16:1, 3-16:1) + 1-acylglycerophosphoethanolamine (16:0) in the endoplasmic reticulum membrane. PE (1-16:0, 2-16:1) diacylglycerol (1-16:1, 2-16:1) acyltransferase, ER membrane (EC 2.3.1.158), encoded by LRO1. PMID 22345606.
- diglyceride (1-16:1, 2-16:1) + phosphatidylethanolamine (1-16:1, 2-16:1) <=> triglyceride (1-16:1, 2-16:1, 3-16:1) + 1-acylglycerophosphoethanolamine (16:1) in the endoplasmic reticulum membrane. PE (1-16:1, 2-16:1) diacylglycerol (1-16:1, 2-16:1) acyltransferase, ER membrane (EC 2.3.1.158), encoded by LRO1. PMID 22345606.
- diglyceride (1-16:1, 2-16:1) + phosphatidylethanolamine (1-18:0, 2-16:1) <=> triglyceride (1-16:1, 2-16:1, 3-16:1) + 1-acylglycerophosphoethanolamine (18:0) in the endoplasmic reticulum membrane. PE (1-18:0, 2-16:1) diacylglycerol (1-16:1, 2-16:1) acyltransferase, ER membrane (EC 2.3.1.158), encoded by LRO1. PMID 22345606.
- diglyceride (1-16:1, 2-16:1) + phosphatidylethanolamine (1-18:1, 2-16:1) <=> triglyceride (1-16:1, 2-16:1, 3-16:1) + 1-acylglycerophosphoethanolamine (18:1) in the endoplasmic reticulum membrane. PE (1-18:1, 2-16:1) diacylglycerol (1-16:1, 2-16:1) acyltransferase, ER membrane (EC 2.3.1.158), encoded by LRO1. PMID 22345606.
- diglyceride (1-16:1, 2-16:1) + phosphatidylcholine (1-16:0, 2-16:1) <=> triglyceride (1-16:1, 2-16:1, 3-16:1) + 1-acylglycerophosphocholine (16:0) in the endoplasmic reticulum membrane. PC (1-16:0, 2-16:1) diacylglycerol (1-16:1, 2-16:1) acyltransferase, ER membrane (EC 2.3.1.158), encoded by LRO1. PMID 22345606.
- diglyceride (1-16:1, 2-16:1) + phosphatidylcholine (1-16:1, 2-16:1) <=> triglyceride (1-16:1, 2-16:1, 3-16:1) + 1-acylglycerophosphocholine (16:1) in the endoplasmic reticulum membrane. PC (1-16:1, 2-16:1) diacylglycerol (1-16:1, 2-16:1) acyltransferase, ER membrane (EC 2.3.1.158), encoded by LRO1. PMID 22345606.
- diglyceride (1-16:1, 2-16:1) + phosphatidylcholine (1-18:0, 2-16:1) <=> triglyceride (1-16:1, 2-16:1, 3-16:1) + 1-acylglycerophosphocholine (18:0) in the endoplasmic reticulum membrane. PC (1-18:0, 2-16:1) diacylglycerol (1-16:1, 2-16:1) acyltransferase, ER membrane (EC 2.3.1.158), encoded by LRO1. PMID 22345606.
- diglyceride (1-16:1, 2-16:1) + phosphatidylcholine (1-18:1, 2-16:1) <=> triglyceride (1-16:1, 2-16:1, 3-16:1) + 1-acylglycerophosphocholine (18:1) in the endoplasmic reticulum membrane. PC (1-18:1, 2-16:1) diacylglycerol (1-16:1, 2-16:1) acyltransferase, ER membrane (EC 2.3.1.158), encoded by LRO1. PMID 22345606.
- diglyceride (1-16:0, 2-16:1) + phosphatidylcholine (1-18:1, 2-16:1) <=> triglyceride (1-16:0, 2-16:1, 3-16:1) + 1-acylglycerophosphocholine (18:1) in the endoplasmic reticulum membrane. PC (1-18:1, 2-16:1) diacylglycerol (1-16:0, 2-16:1) acyltransferase, ER membrane (EC 2.3.1.158), encoded by LRO1. PMID 22345606.
- diglyceride (1-16:0, 2-16:1) + phosphatidylethanolamine (1-16:0, 2-16:1) <=> triglyceride (1-16:0, 2-16:1, 3-16:1) + 1-acylglycerophosphoethanolamine (16:0) in the endoplasmic reticulum membrane. PE (1-16:0, 2-16:1) diacylglycerol (1-16:0, 2-16:1) acyltransferase, ER membrane (EC 2.3.1.158), encoded by LRO1. PMID 22345606.
- diglyceride (1-16:0, 2-16:1) + phosphatidylethanolamine (1-16:1, 2-16:1) <=> triglyceride (1-16:0, 2-16:1, 3-16:1) + 1-acylglycerophosphoethanolamine (16:1) in the endoplasmic reticulum membrane. PE (1-16:1, 2-16:1) diacylglycerol (1-16:0, 2-16:1) acyltransferase, ER membrane (EC 2.3.1.158), encoded by LRO1. PMID 22345606.
- diglyceride (1-16:0, 2-16:1) + phosphatidylethanolamine (1-18:0, 2-16:1) <=> triglyceride (1-16:0, 2-16:1, 3-16:1) + 1-acylglycerophosphoethanolamine (18:0) in the endoplasmic reticulum membrane. PE (1-18:0, 2-16:1) diacylglycerol (1-16:0, 2-16:1) acyltransferase, ER membrane (EC 2.3.1.158), encoded by LRO1. PMID 22345606.
- diglyceride (1-16:0, 2-16:1) + phosphatidylethanolamine (1-18:1, 2-16:1) <=> triglyceride (1-16:0, 2-16:1, 3-16:1) + 1-acylglycerophosphoethanolamine (18:1) in the endoplasmic reticulum membrane. PE (1-18:1, 2-16:1) diacylglycerol (1-16:0, 2-16:1) acyltransferase, ER membrane (EC 2.3.1.158), encoded by LRO1. PMID 22345606.
- diglyceride (1-16:0, 2-16:1) + phosphatidylcholine (1-16:0, 2-16:1) <=> triglyceride (1-16:0, 2-16:1, 3-16:1) + 1-acylglycerophosphocholine (16:0) in the endoplasmic reticulum membrane. PC (1-16:0, 2-16:1) diacylglycerol (1-16:0, 2-16:1) acyltransferase, ER membrane (EC 2.3.1.158), encoded by LRO1. PMID 22345606.
- diglyceride (1-16:0, 2-16:1) + phosphatidylcholine (1-16:1, 2-16:1) <=> triglyceride (1-16:0, 2-16:1, 3-16:1) + 1-acylglycerophosphocholine (16:1) in the endoplasmic reticulum membrane. PC (1-16:1, 2-16:1) diacylglycerol (1-16:0, 2-16:1) acyltransferase, ER membrane (EC 2.3.1.158), encoded by LRO1. PMID 22345606.
- diglyceride (1-16:0, 2-16:1) + phosphatidylcholine (1-18:0, 2-16:1) <=> triglyceride (1-16:0, 2-16:1, 3-16:1) + 1-acylglycerophosphocholine (18:0) in the endoplasmic reticulum membrane. PC (1-18:0, 2-16:1) diacylglycerol (1-16:0, 2-16:1) acyltransferase, ER membrane (EC 2.3.1.158), encoded by LRO1. PMID 22345606.
- diglyceride (1-16:0, 2-16:1) + phosphatidylcholine (1-18:0, 2-18:1) <=> triglyceride (1-16:0, 2-16:1, 3-18:1) + 1-acylglycerophosphocholine (18:0) in the endoplasmic reticulum membrane. PC (1-18:0, 2-18:1) diacylglycerol (1-16:0, 2-16:1) acyltransferase, ER membrane (EC 2.3.1.158), encoded by LRO1. PMID 22345606.
- diglyceride (1-16:0, 2-16:1) + phosphatidylethanolamine (1-16:0, 2-18:1) <=> triglyceride (1-16:0, 2-16:1, 3-18:1) + 1-acylglycerophosphoethanolamine (16:0) in the endoplasmic reticulum membrane. PE (1-16:0, 2-18:1) diacylglycerol (1-16:0, 2-16:1) acyltransferase, ER membrane (EC 2.3.1.158), encoded by LRO1. PMID 22345606.
- diglyceride (1-16:0, 2-16:1) + phosphatidylethanolamine (1-16:1, 2-18:1) <=> triglyceride (1-16:0, 2-16:1, 3-18:1) + 1-acylglycerophosphoethanolamine (16:1) in the endoplasmic reticulum membrane. PE (1-16:1, 2-18:1) diacylglycerol (1-16:0, 2-16:1) acyltransferase, ER membrane (EC 2.3.1.158), encoded by LRO1. PMID 22345606.
- diglyceride (1-16:0, 2-16:1) + phosphatidylethanolamine (1-18:0, 2-18:1) <=> triglyceride (1-16:0, 2-16:1, 3-18:1) + 1-acylglycerophosphoethanolamine (18:0) in the endoplasmic reticulum membrane. PE (1-18:0, 2-18:1) diacylglycerol (1-16:0, 2-16:1) acyltransferase, ER membrane (EC 2.3.1.158), encoded by LRO1. PMID 22345606.
- diglyceride (1-16:0, 2-16:1) + phosphatidylethanolamine (1-18:1, 2-18:1) <=> triglyceride (1-16:0, 2-16:1, 3-18:1) + 1-acylglycerophosphoethanolamine (18:1) in the endoplasmic reticulum membrane. PE (1-18:1, 2-18:1) diacylglycerol (1-16:0, 2-16:1) acyltransferase, ER membrane (EC 2.3.1.158), encoded by LRO1. PMID 22345606.
- diglyceride (1-16:0, 2-16:1) + phosphatidylcholine (1-16:0, 2-18:1) <=> triglyceride (1-16:0, 2-16:1, 3-18:1) + 1-acylglycerophosphocholine (16:0) in the endoplasmic reticulum membrane. PC (1-16:0, 2-18:1) diacylglycerol (1-16:0, 2-16:1) acyltransferase, ER membrane (EC 2.3.1.158), encoded by LRO1. PMID 22345606.
- diglyceride (1-16:0, 2-16:1) + phosphatidylcholine (1-16:1, 2-18:1) <=> triglyceride (1-16:0, 2-16:1, 3-18:1) + 1-acylglycerophosphocholine (16:1) in the endoplasmic reticulum membrane. PC (1-16:1, 2-18:1) diacylglycerol (1-16:0, 2-16:1) acyltransferase, ER membrane (EC 2.3.1.158), encoded by LRO1. PMID 22345606.
- diglyceride (1-16:0, 2-16:1) + phosphatidylcholine (1-18:1, 2-18:1) <=> triglyceride (1-16:0, 2-16:1, 3-18:1) + 1-acylglycerophosphocholine (18:1) in the endoplasmic reticulum membrane. PC (1-18:1, 2-18:1) diacylglycerol (1-16:0, 2-16:1) acyltransferase, ER membrane (EC 2.3.1.158), encoded by LRO1. PMID 22345606.
- diglyceride (1-16:1, 2-16:1) + phosphatidylcholine (1-18:1, 2-18:1) <=> triglyceride (1-16:1, 2-16:1, 3-18:1) + 1-acylglycerophosphocholine (18:1) in the endoplasmic reticulum membrane. PC (1-18:1, 2-18:1) diacylglycerol (1-16:1, 2-16:1) acyltransferase, ER membrane (EC 2.3.1.158), encoded by LRO1. PMID 22345606.
- diglyceride (1-16:1, 2-16:1) + phosphatidylethanolamine (1-16:0, 2-18:1) <=> triglyceride (1-16:1, 2-16:1, 3-18:1) + 1-acylglycerophosphoethanolamine (16:0) in the endoplasmic reticulum membrane. PE (1-16:0, 2-18:1) diacylglycerol (1-16:1, 2-16:1) acyltransferase, ER membrane (EC 2.3.1.158), encoded by LRO1. PMID 22345606.
- diglyceride (1-16:1, 2-16:1) + phosphatidylethanolamine (1-16:1, 2-18:1) <=> triglyceride (1-16:1, 2-16:1, 3-18:1) + 1-acylglycerophosphoethanolamine (16:1) in the endoplasmic reticulum membrane. PE (1-16:1, 2-18:1) diacylglycerol (1-16:1, 2-16:1) acyltransferase, ER membrane (EC 2.3.1.158), encoded by LRO1. PMID 22345606.
- diglyceride (1-16:1, 2-16:1) + phosphatidylethanolamine (1-18:0, 2-18:1) <=> triglyceride (1-16:1, 2-16:1, 3-18:1) + 1-acylglycerophosphoethanolamine (18:0) in the endoplasmic reticulum membrane. PE (1-18:0, 2-18:1) diacylglycerol (1-16:1, 2-16:1) acyltransferase, ER membrane (EC 2.3.1.158), encoded by LRO1. PMID 22345606.
- diglyceride (1-16:1, 2-16:1) + phosphatidylethanolamine (1-18:1, 2-18:1) <=> triglyceride (1-16:1, 2-16:1, 3-18:1) + 1-acylglycerophosphoethanolamine (18:1) in the endoplasmic reticulum membrane. PE (1-18:1, 2-18:1) diacylglycerol (1-16:1, 2-16:1) acyltransferase, ER membrane (EC 2.3.1.158), encoded by LRO1. PMID 22345606.
- diglyceride (1-16:1, 2-16:1) + phosphatidylcholine (1-16:0, 2-18:1) <=> triglyceride (1-16:1, 2-16:1, 3-18:1) + 1-acylglycerophosphocholine (16:0) in the endoplasmic reticulum membrane. PC (1-16:0, 2-18:1) diacylglycerol (1-16:1, 2-16:1) acyltransferase, ER membrane (EC 2.3.1.158), encoded by LRO1. PMID 22345606.
- diglyceride (1-16:1, 2-16:1) + phosphatidylcholine (1-16:1, 2-18:1) <=> triglyceride (1-16:1, 2-16:1, 3-18:1) + 1-acylglycerophosphocholine (16:1) in the endoplasmic reticulum membrane. PC (1-16:1, 2-18:1) diacylglycerol (1-16:1, 2-16:1) acyltransferase, ER membrane (EC 2.3.1.158), encoded by LRO1. PMID 22345606.
- diglyceride (1-16:1, 2-16:1) + phosphatidylcholine (1-18:0, 2-18:1) <=> triglyceride (1-16:1, 2-16:1, 3-18:1) + 1-acylglycerophosphocholine (18:0) in the endoplasmic reticulum membrane. PC (1-18:0, 2-18:1) diacylglycerol (1-16:1, 2-16:1) acyltransferase, ER membrane (EC 2.3.1.158), encoded by LRO1. PMID 22345606.
- diglyceride (1-18:0, 2-16:1) + phosphatidylcholine (1-18:0, 2-16:1) <=> triglyceride (1-18:0, 2-16:1, 3-16:1) + 1-acylglycerophosphocholine (18:0) in the endoplasmic reticulum membrane. PC (1-18:0, 2-16:1) diacylglycerol (1-18:0, 2-16:1) acyltransferase, ER membrane (EC 2.3.1.158), encoded by LRO1. PMID 22345606.
- diglyceride (1-18:0, 2-16:1) + phosphatidylethanolamine (1-16:0, 2-16:1) <=> triglyceride (1-18:0, 2-16:1, 3-16:1) + 1-acylglycerophosphoethanolamine (16:0) in the endoplasmic reticulum membrane. PE (1-16:0, 2-16:1) diacylglycerol (1-18:0, 2-16:1) acyltransferase, ER membrane (EC 2.3.1.158), encoded by LRO1. PMID 22345606.
- diglyceride (1-18:0, 2-16:1) + phosphatidylethanolamine (1-16:1, 2-16:1) <=> triglyceride (1-18:0, 2-16:1, 3-16:1) + 1-acylglycerophosphoethanolamine (16:1) in the endoplasmic reticulum membrane. PE (1-16:1, 2-16:1) diacylglycerol (1-18:0, 2-16:1) acyltransferase, ER membrane (EC 2.3.1.158), encoded by LRO1. PMID 22345606.
- diglyceride (1-18:0, 2-16:1) + phosphatidylethanolamine (1-18:0, 2-16:1) <=> triglyceride (1-18:0, 2-16:1, 3-16:1) + 1-acylglycerophosphoethanolamine (18:0) in the endoplasmic reticulum membrane. PE (1-18:0, 2-16:1) diacylglycerol (1-18:0, 2-16:1) acyltransferase, ER membrane (EC 2.3.1.158), encoded by LRO1. PMID 22345606.
- diglyceride (1-18:0, 2-16:1) + phosphatidylethanolamine (1-18:1, 2-16:1) <=> triglyceride (1-18:0, 2-16:1, 3-16:1) + 1-acylglycerophosphoethanolamine (18:1) in the endoplasmic reticulum membrane. PE (1-18:1, 2-16:1) diacylglycerol (1-18:0, 2-16:1) acyltransferase, ER membrane (EC 2.3.1.158), encoded by LRO1. PMID 22345606.
- diglyceride (1-18:0, 2-16:1) + phosphatidylcholine (1-16:0, 2-16:1) <=> triglyceride (1-18:0, 2-16:1, 3-16:1) + 1-acylglycerophosphocholine (16:0) in the endoplasmic reticulum membrane. PC (1-16:0, 2-16:1) diacylglycerol (1-18:0, 2-16:1) acyltransferase, ER membrane (EC 2.3.1.158), encoded by LRO1. PMID 22345606.
- diglyceride (1-18:0, 2-16:1) + phosphatidylcholine (1-16:1, 2-16:1) <=> triglyceride (1-18:0, 2-16:1, 3-16:1) + 1-acylglycerophosphocholine (16:1) in the endoplasmic reticulum membrane. PC (1-16:1, 2-16:1) diacylglycerol (1-18:0, 2-16:1) acyltransferase, ER membrane (EC 2.3.1.158), encoded by LRO1. PMID 22345606.
- diglyceride (1-18:0, 2-16:1) + phosphatidylcholine (1-18:1, 2-16:1) <=> triglyceride (1-18:0, 2-16:1, 3-16:1) + 1-acylglycerophosphocholine (18:1) in the endoplasmic reticulum membrane. PC (1-18:1, 2-16:1) diacylglycerol (1-18:0, 2-16:1) acyltransferase, ER membrane (EC 2.3.1.158), encoded by LRO1. PMID 22345606.
- diglyceride (1-18:0, 2-16:1) + phosphatidylcholine (1-18:1, 2-18:1) <=> triglyceride (1-18:0, 2-16:1, 3-18:1) + 1-acylglycerophosphocholine (18:1) in the endoplasmic reticulum membrane. PC (1-18:1, 2-18:1) diacylglycerol (1-18:0, 2-16:1) acyltransferase, ER membrane (EC 2.3.1.158), encoded by LRO1. PMID 22345606.
- diglyceride (1-18:0, 2-16:1) + phosphatidylethanolamine (1-16:0, 2-18:1) <=> triglyceride (1-18:0, 2-16:1, 3-18:1) + 1-acylglycerophosphoethanolamine (16:0) in the endoplasmic reticulum membrane. PE (1-16:0, 2-18:1) diacylglycerol (1-18:0, 2-16:1) acyltransferase, ER membrane (EC 2.3.1.158), encoded by LRO1. PMID 22345606.
- diglyceride (1-18:0, 2-16:1) + phosphatidylethanolamine (1-16:1, 2-18:1) <=> triglyceride (1-18:0, 2-16:1, 3-18:1) + 1-acylglycerophosphoethanolamine (16:1) in the endoplasmic reticulum membrane. PE (1-16:1, 2-18:1) diacylglycerol (1-18:0, 2-16:1) acyltransferase, ER membrane (EC 2.3.1.158), encoded by LRO1. PMID 22345606.
- diglyceride (1-18:0, 2-16:1) + phosphatidylethanolamine (1-18:0, 2-18:1) <=> triglyceride (1-18:0, 2-16:1, 3-18:1) + 1-acylglycerophosphoethanolamine (18:0) in the endoplasmic reticulum membrane. PE (1-18:0, 2-18:1) diacylglycerol (1-18:0, 2-16:1) acyltransferase, ER membrane (EC 2.3.1.158), encoded by LRO1. PMID 22345606.
- diglyceride (1-18:0, 2-16:1) + phosphatidylethanolamine (1-18:1, 2-18:1) <=> triglyceride (1-18:0, 2-16:1, 3-18:1) + 1-acylglycerophosphoethanolamine (18:1) in the endoplasmic reticulum membrane. PE (1-18:1, 2-18:1) diacylglycerol (1-18:0, 2-16:1) acyltransferase, ER membrane (EC 2.3.1.158), encoded by LRO1. PMID 22345606.
- diglyceride (1-18:0, 2-16:1) + phosphatidylcholine (1-16:0, 2-18:1) <=> triglyceride (1-18:0, 2-16:1, 3-18:1) + 1-acylglycerophosphocholine (16:0) in the endoplasmic reticulum membrane. PC (1-16:0, 2-18:1) diacylglycerol (1-18:0, 2-16:1) acyltransferase, ER membrane (EC 2.3.1.158), encoded by LRO1. PMID 22345606.
- diglyceride (1-18:0, 2-16:1) + phosphatidylcholine (1-16:1, 2-18:1) <=> triglyceride (1-18:0, 2-16:1, 3-18:1) + 1-acylglycerophosphocholine (16:1) in the endoplasmic reticulum membrane. PC (1-16:1, 2-18:1) diacylglycerol (1-18:0, 2-16:1) acyltransferase, ER membrane (EC 2.3.1.158), encoded by LRO1. PMID 22345606.
- diglyceride (1-18:0, 2-16:1) + phosphatidylcholine (1-18:0, 2-18:1) <=> triglyceride (1-18:0, 2-16:1, 3-18:1) + 1-acylglycerophosphocholine (18:0) in the endoplasmic reticulum membrane. PC (1-18:0, 2-18:1) diacylglycerol (1-18:0, 2-16:1) acyltransferase, ER membrane (EC 2.3.1.158), encoded by LRO1. PMID 22345606.
- diglyceride (1-18:1, 2-16:1) + phosphatidylcholine (1-18:0, 2-16:1) <=> triglyceride (1-18:1, 2-16:1, 3-16:1) + 1-acylglycerophosphocholine (18:0) in the endoplasmic reticulum membrane. PC (1-18:0, 2-16:1) diacylglycerol (1-18:1, 2-16:1) acyltransferase, ER membrane (EC 2.3.1.158), encoded by LRO1. PMID 22345606.
- diglyceride (1-18:1, 2-16:1) + phosphatidylethanolamine (1-16:0, 2-16:1) <=> triglyceride (1-18:1, 2-16:1, 3-16:1) + 1-acylglycerophosphoethanolamine (16:0) in the endoplasmic reticulum membrane. PE (1-16:0, 2-16:1) diacylglycerol (1-18:1, 2-16:1) acyltransferase, ER membrane (EC 2.3.1.158), encoded by LRO1. PMID 22345606.
- diglyceride (1-18:1, 2-16:1) + phosphatidylethanolamine (1-16:1, 2-16:1) <=> triglyceride (1-18:1, 2-16:1, 3-16:1) + 1-acylglycerophosphoethanolamine (16:1) in the endoplasmic reticulum membrane. PE (1-16:1, 2-16:1) diacylglycerol (1-18:1, 2-16:1) acyltransferase, ER membrane (EC 2.3.1.158), encoded by LRO1. PMID 22345606.
- diglyceride (1-18:1, 2-16:1) + phosphatidylethanolamine (1-18:0, 2-16:1) <=> triglyceride (1-18:1, 2-16:1, 3-16:1) + 1-acylglycerophosphoethanolamine (18:0) in the endoplasmic reticulum membrane. PE (1-18:0, 2-16:1) diacylglycerol (1-18:1, 2-16:1) acyltransferase, ER membrane (EC 2.3.1.158), encoded by LRO1. PMID 22345606.
- diglyceride (1-18:1, 2-16:1) + phosphatidylethanolamine (1-18:1, 2-16:1) <=> triglyceride (1-18:1, 2-16:1, 3-16:1) + 1-acylglycerophosphoethanolamine (18:1) in the endoplasmic reticulum membrane. PE (1-18:1, 2-16:1) diacylglycerol (1-18:1, 2-16:1) acyltransferase, ER membrane (EC 2.3.1.158), encoded by LRO1. PMID 22345606.
- diglyceride (1-18:1, 2-16:1) + phosphatidylcholine (1-16:0, 2-16:1) <=> triglyceride (1-18:1, 2-16:1, 3-16:1) + 1-acylglycerophosphocholine (16:0) in the endoplasmic reticulum membrane. PC (1-16:0, 2-16:1) diacylglycerol (1-18:1, 2-16:1) acyltransferase, ER membrane (EC 2.3.1.158), encoded by LRO1. PMID 22345606.
- diglyceride (1-18:1, 2-16:1) + phosphatidylcholine (1-16:1, 2-16:1) <=> triglyceride (1-18:1, 2-16:1, 3-16:1) + 1-acylglycerophosphocholine (16:1) in the endoplasmic reticulum membrane. PC (1-16:1, 2-16:1) diacylglycerol (1-18:1, 2-16:1) acyltransferase, ER membrane (EC 2.3.1.158), encoded by LRO1. PMID 22345606.
- diglyceride (1-18:1, 2-16:1) + phosphatidylcholine (1-18:1, 2-16:1) <=> triglyceride (1-18:1, 2-16:1, 3-16:1) + 1-acylglycerophosphocholine (18:1) in the endoplasmic reticulum membrane. PC (1-18:1, 2-16:1) diacylglycerol (1-18:1, 2-16:1) acyltransferase, ER membrane (EC 2.3.1.158), encoded by LRO1. PMID 22345606.
- diglyceride (1-18:1, 2-16:1) + phosphatidylcholine (1-18:1, 2-18:1) <=> triglyceride (1-18:1, 2-16:1, 3-18:1) + 1-acylglycerophosphocholine (18:1) in the endoplasmic reticulum membrane. PC (1-18:1, 2-18:1) diacylglycerol (1-18:1, 2-16:1) acyltransferase, ER membrane (EC 2.3.1.158), encoded by LRO1. PMID 22345606.
- diglyceride (1-18:1, 2-16:1) + phosphatidylethanolamine (1-16:0, 2-18:1) <=> triglyceride (1-18:1, 2-16:1, 3-18:1) + 1-acylglycerophosphoethanolamine (16:0) in the endoplasmic reticulum membrane. PE (1-16:0, 2-18:1) diacylglycerol (1-18:1, 2-16:1) acyltransferase, ER membrane (EC 2.3.1.158), encoded by LRO1. PMID 22345606.
- diglyceride (1-18:1, 2-16:1) + phosphatidylethanolamine (1-16:1, 2-18:1) <=> triglyceride (1-18:1, 2-16:1, 3-18:1) + 1-acylglycerophosphoethanolamine (16:1) in the endoplasmic reticulum membrane. PE (1-16:1, 2-18:1) diacylglycerol (1-18:1, 2-16:1) acyltransferase, ER membrane (EC 2.3.1.158), encoded by LRO1. PMID 22345606.
- diglyceride (1-18:1, 2-16:1) + phosphatidylethanolamine (1-18:0, 2-18:1) <=> triglyceride (1-18:1, 2-16:1, 3-18:1) + 1-acylglycerophosphoethanolamine (18:0) in the endoplasmic reticulum membrane. PE (1-18:0, 2-18:1) diacylglycerol (1-18:1, 2-16:1) acyltransferase, ER membrane (EC 2.3.1.158), encoded by LRO1. PMID 22345606.
- diglyceride (1-18:1, 2-16:1) + phosphatidylethanolamine (1-18:1, 2-18:1) <=> triglyceride (1-18:1, 2-16:1, 3-18:1) + 1-acylglycerophosphoethanolamine (18:1) in the endoplasmic reticulum membrane. PE (1-18:1, 2-18:1) diacylglycerol (1-18:1, 2-16:1) acyltransferase, ER membrane (EC 2.3.1.158), encoded by LRO1. PMID 22345606.
- diglyceride (1-18:1, 2-16:1) + phosphatidylcholine (1-16:0, 2-18:1) <=> triglyceride (1-18:1, 2-16:1, 3-18:1) + 1-acylglycerophosphocholine (16:0) in the endoplasmic reticulum membrane. PC (1-16:0, 2-18:1) diacylglycerol (1-18:1, 2-16:1) acyltransferase, ER membrane (EC 2.3.1.158), encoded by LRO1. PMID 22345606.
- diglyceride (1-18:1, 2-16:1) + phosphatidylcholine (1-16:1, 2-18:1) <=> triglyceride (1-18:1, 2-16:1, 3-18:1) + 1-acylglycerophosphocholine (16:1) in the endoplasmic reticulum membrane. PC (1-16:1, 2-18:1) diacylglycerol (1-18:1, 2-16:1) acyltransferase, ER membrane (EC 2.3.1.158), encoded by LRO1. PMID 22345606.
- diglyceride (1-18:1, 2-16:1) + phosphatidylcholine (1-18:0, 2-18:1) <=> triglyceride (1-18:1, 2-16:1, 3-18:1) + 1-acylglycerophosphocholine (18:0) in the endoplasmic reticulum membrane. PC (1-18:0, 2-18:1) diacylglycerol (1-18:1, 2-16:1) acyltransferase, ER membrane (EC 2.3.1.158), encoded by LRO1. PMID 22345606.
- diglyceride (1-16:0, 2-18:1) + phosphatidylcholine (1-18:0, 2-16:1) <=> triglyceride (1-16:0, 2-18:1, 3-16:1) + 1-acylglycerophosphocholine (18:0) in the endoplasmic reticulum membrane. PC (1-18:0, 2-16:1) diacylglycerol (1-16:0, 2-18:1) acyltransferase, ER membrane (EC 2.3.1.158), encoded by LRO1. PMID 22345606.
- diglyceride (1-16:0, 2-18:1) + phosphatidylethanolamine (1-16:0, 2-16:1) <=> triglyceride (1-16:0, 2-18:1, 3-16:1) + 1-acylglycerophosphoethanolamine (16:0) in the endoplasmic reticulum membrane. PE (1-16:0, 2-16:1) diacylglycerol (1-16:0, 2-18:1) acyltransferase, ER membrane (EC 2.3.1.158), encoded by LRO1. PMID 22345606.
- diglyceride (1-16:0, 2-18:1) + phosphatidylethanolamine (1-16:1, 2-16:1) <=> triglyceride (1-16:0, 2-18:1, 3-16:1) + 1-acylglycerophosphoethanolamine (16:1) in the endoplasmic reticulum membrane. PE (1-16:1, 2-16:1) diacylglycerol (1-16:0, 2-18:1) acyltransferase, ER membrane (EC 2.3.1.158), encoded by LRO1. PMID 22345606.
- diglyceride (1-16:0, 2-18:1) + phosphatidylethanolamine (1-18:0, 2-16:1) <=> triglyceride (1-16:0, 2-18:1, 3-16:1) + 1-acylglycerophosphoethanolamine (18:0) in the endoplasmic reticulum membrane. PE (1-18:0, 2-16:1) diacylglycerol (1-16:0, 2-18:1) acyltransferase, ER membrane (EC 2.3.1.158), encoded by LRO1. PMID 22345606.
- diglyceride (1-16:0, 2-18:1) + phosphatidylethanolamine (1-18:1, 2-16:1) <=> triglyceride (1-16:0, 2-18:1, 3-16:1) + 1-acylglycerophosphoethanolamine (18:1) in the endoplasmic reticulum membrane. PE (1-18:1, 2-16:1) diacylglycerol (1-16:0, 2-18:1) acyltransferase, ER membrane (EC 2.3.1.158), encoded by LRO1. PMID 22345606.
- diglyceride (1-16:0, 2-18:1) + phosphatidylcholine (1-16:0, 2-16:1) <=> triglyceride (1-16:0, 2-18:1, 3-16:1) + 1-acylglycerophosphocholine (16:0) in the endoplasmic reticulum membrane. PC (1-16:0, 2-16:1) diacylglycerol (1-16:0, 2-18:1) acyltransferase, ER membrane (EC 2.3.1.158), encoded by LRO1. PMID 22345606.
- diglyceride (1-16:0, 2-18:1) + phosphatidylcholine (1-16:1, 2-16:1) <=> triglyceride (1-16:0, 2-18:1, 3-16:1) + 1-acylglycerophosphocholine (16:1) in the endoplasmic reticulum membrane. PC (1-16:1, 2-16:1) diacylglycerol (1-16:0, 2-18:1) acyltransferase, ER membrane (EC 2.3.1.158), encoded by LRO1. PMID 22345606.